Pathway: Glycerolipid metabolism - Legionella pneumophila Paris (serogroup 1)
KEGG pathway lpp00561
Organism: Legionella pneumophila Paris (serogroup 1) (Prokaryotes > Bacteria > other Gammaproteobacteria > Legionella)
The steps and any description are KEGG's general ones. This genome's genes are matched to them by orthology.
Class: Metabolism > Lipid metabolism

## Reactions
  1-Acyl-sn-glycerol 3-phosphate => Phosphatidate. Phosphatidate + CoA <=> 1-Acyl-sn-glycerol 3-phosphate + Acyl-CoA (R02241, EC 2.3.1.51). Catalysed by 1-acyl-sn-glycerol-3-phosphate acyltransferase: lpp0612.
  Glycerol => sn-Glycerol 3-phosphate. ATP + Glycerol <=> ADP + sn-Glycerol 3-phosphate (R00847, EC 2.7.1.30). Catalysed by glycerol kinase: glpK (lpp1369).
  Acyl phosphate + sn-Glycerol 3-phosphate => 1-Acyl-sn-glycerol 3-phosphate. Acyl phosphate + sn-Glycerol 3-phosphate <=> 1-Acyl-sn-glycerol 3-phosphate + Orthophosphate (R12241, EC 2.3.1.275). Catalysed by acyl phosphate:glycerol-3-phosphate acyltransferase: lpp2305.
  1,2-Diacyl-sn-glycerol => 1,2-Diacyl-3-alpha-D-glucosyl-sn-glycerol. UDP-glucose + 1,2-Diacyl-sn-glycerol <=> UDP + 1,2-Diacyl-3-alpha-D-glucosyl-sn-glycerol (R10850, EC 2.4.1.337). Catalysed by 1,2-diacylglycerol 3-alpha-glucosyltransferase: lpp1602.
  Glycerol <=> D-Glyceraldehyde. Glycerol + NADP+ <=> D-Glyceraldehyde + NADPH + H+ (R01041, EC 1.1.1.2). Catalysed by alcohol dehydrogenase (NADP+): lpp0663.
  Acyl-[acyl-carrier protein] => Acyl phosphate. Acyl-[acyl-carrier protein] + Orthophosphate <=> Acyl phosphate + Acyl-carrier protein (R12240, EC 2.3.1.274). Catalysed by phosphate acyltransferase: plsX (lpp1347).
